MegaModel for ASV00594;seqs=30734;samples=210 from 1 members (ModelSEED/MicrobiomeNotebooks), a genome-scale metabolic model of [Eubacterium] siraeum DSM 15702: subsystems with one or two reactions
The model file names no subsystems; reactions are grouped by the subsystem or pathway that their identifiers have in BiGG, VMH, KEGG or MetaCyc, so a group may be only a fragment of its pathway.

Purine catabolism
- 5-amino-1-(5-phospho-D-ribosyl)imidazole-4-carboxylate + H+ → 5-amino-1-(5-phospho-D-ribosyl)imidazole + CO2 in the cytosol. 5aizc decarboxylase (EC 4.1.1.21), encoded by 428128.7.peg.2047.
- Diphosphate + Xanthosine 5-phosphate ⇌ 5-Phospho-alpha-D-ribose 1-diphosphate + Xanthine in the cytosol. Xanthine phosphoribosyltransferase, reversible (EC 2.4.2.22, 2.4.2.8), encoded by 428128.7.peg.204 or 428128.7.peg.2187.

Energy Production and Conversion
- H+ + Pyruvate + Thiamine diphosphate → CO2 + Hydroxy ethyl Thiamin diphosphate in the cytosol. pyruvatethiamin diphosphate acetaldehydetransferase (EC 2.2.1.6), encoded by (428128.7.peg.1011 and 428128.7.peg.1012) or (428128.7.peg.1806 and 428128.7.peg.1807).

Amino Acid Metabolism
- (S)-2-Acetolactate + Thiamine diphosphate ⇌ Hydroxy ethyl Thiamin diphosphate + Pyruvate in the cytosol. 2-Acetolactate pyruvate-lyase (carboxylating) (EC 2.2.1.6), encoded by 428128.7.1011_7.peg or 428128.7.1012_6.peg or 428128.7.1806_6.peg or 428128.7.1807_7.peg.
- D-ribulose 5-phosphate(2-) + Glyceraldehyde 3-phosphate + L-glutamine → Pyridoxal 5-phosphate + L-glutamate + 3 H2O + H+ + phosphate in the cytosol. Pyridoxine biosynthesis glutamine amidotransferase (EC 2.4.2.-), encoded by 428128.7.peg.1620 and 428128.7.peg.1621.

UREA CYCLE
- N(2)-acetyl-L-ornithine + H2O ⇌ Ornithine + Acetate in the cytosol. Acetylornithine deacetylase, reversible (EC 3.5.1.14, 3.5.1.16), encoded by 428128.7.289_8.peg.

Pyruvate Met
- Acetyl phosphate + H2O → Acetate + H+ + phosphate in the cytosol. acylphosphatase (2) (EC 3.6.1.7), encoded by 428128.7.peg.1383.

Aminosugars metabolism
- N,N-diacetylchitobiose + H2O ⇌ 2 N-acetyl-D-glucosamine in the cytosol. Hexosaminidase (EC 3.2.1.52), encoded by 428128.7.peg.2364.
- UDP-N-acetyl-alpha-D-glucosamine(2-) ⇌ UDP-N-acetyl-D-galactosamine(2-) in the cytosol. UDP-N-Acetylglucosamine 4-Epimerase (EC 5.1.3.7), encoded by 428128.7.peg.2344 or 428128.7.peg.391.

Plant polysaccharide degradation
- Arabinotriose + 2 H2O → 3 L-arabinose in the extracellular space. arabinotriose arabinosidase (EC 3.2.1.55), encoded by 428128.7.peg.1065.
- Stachyose + H2O ⇌ D-Galactose + Raffinose in the cytosol. a-galactosidase (stachyose) (EC 3.2.1.22), encoded by 428128.7.peg.1311 or 428128.7.peg.394.

Respiration
- ADP [cytosol] + 4 H+ [extracellular space] + phosphate [cytosol] → ATP [cytosol] + H2O [cytosol] + 3 H+ [cytosol]. ATP synthase (four protons for one ATP) (EC 3.6.3.14), encoded by 428128.7.peg.1348 and 428128.7.peg.1349 and 428128.7.peg.1350 and 428128.7.peg.1351 and 428128.7.peg.1352 and 428128.7.peg.1354 and 428128.7.peg.1355 and 428128.7.peg.1357.
- Reduced ferredoxin → Oxidized ferredoxin + Hydrogen in the cytosol. hydrogen:ferredoxin oxidoreductase (EC 1.12.7.2), no gene assigned.

Biotin metabolism
- Biotinyl-5-AMP + Diphosphate → Biotin + ATP + H+ in the cytosol. biotin-[acetyl-CoA-carboxylase] ligase, irreversible (EC 6.2.1.11, 6.3.4.9, 6.3.4.10, 6.3.4.11, 6.3.4.15), encoded by 428128.7.peg.341 or 428128.7.peg.613.
- Holocarboxylase (biotin covalent bound to Lys residue of apoC) + ATP + Bicarbonate → ADP + Carboxybiotin-carboxyl-carrier protein + H+ + phosphate in the cytosol. biotin-carboxyl-carrier-protein:carbon-dioxide ligase (ADP-forming), encoded by (428128.7.peg.1600 and 428128.7.peg.1602 and 428128.7.peg.341) or (428128.7.peg.1600 and 428128.7.peg.1602 and 428128.7.peg.613).

Fatty Acid Metabolism
- 7 FAD + Hexadecanoate (n-C16:0) + ATP + 8 CoA + 7 H2O + 7 NAD+ → 7 FADH2 + 8 Acetyl-CoA + AMP + 7 H+ + 7 NADH + Diphosphate in the cytosol. Fatty acid oxidation (n-C16:0), no gene assigned.

Fructose and mannose metabolism
- D-Fructose 1-phosphate ⇌ Dihydroxyacetone phosphate + D-Glyceraldehyde in the cytosol. D-Fructose 1-Phosphate D-Glyceraldehyde-3-Phosphate-Lyase (EC 4.1.2.13), encoded by 428128.7.peg.982.
- mannotriose (beta-1,4) + H2O ⇌ D-Galactose + Melibiose in the cytosol. Alpha-galactosidase (EC 3.2.1.22), encoded by 428128.7.peg.1311 or 428128.7.peg.394.

Cholesterol metabolism
- Farnesyl diphosphate + Isopentenyl diphosphate → 2-trans,6-trans,10-trans-geranylgeranyl diphosphate(3-) + Diphosphate in the cytosol. Farnesyltranstransferase (EC 2.5.1.29), encoded by 428128.7.peg.518.

Teichoic acid biosynthesis
- CTP + Glycerol 3-phosphate + H+ → CDPglycerol + Diphosphate in the cytosol. glycerol-3-phosphate cytidylyltransferase (EC 2.7.7.39), encoded by 428128.7.peg.693.
- all-trans-Hexaprenyl diphosphate + Isopentenyl diphosphate → all-trans-Heptaprenyl diphosphate + Diphosphate in the cytosol. trans-hexaprenyltranstransferase (EC 2.5.1.30), encoded by 428128.7.peg.518.

Heparan sulfate degradation
- Lactulose + H2O → D-Galactose + D-Fructose in the cytosol. B-galactosidase (Lactulose), encoded by 428128.7.808_12.peg.

Purine synthesis
- ATP + Glycine + 5-Phospho-beta-D-ribosylamine → ADP + N1-(5-Phospho-D-ribosyl)glycinamide + H+ + phosphate in the cytosol. phosphoribosylglycinamide synthetase (EC 6.3.4.13), encoded by 428128.7.2059.peg.
- N1-(5-Phospho-D-ribosyl)glycinamide + 10-Formyltetrahydrofolate → N2-Formyl-N1-(5-phospho-D-ribosyl)glycinamide + H+ + 5,6,7,8-Tetrahydrofolate in the cytosol. phosphoribosylglycinamide formyltransferase, irreversible (EC 2.1.2.2), encoded by 428128.7.2052_3.peg.

Glycogen and sucrose metabolism
- ADP alpha-D-glucoside(2-) + glycogen(n-1) ⇌ ADP + Glycogen in the cytosol. Glycogen synthase ADPGlc (EC 2.4.1.21), encoded by 428128.7.peg.586.

Alternate Carbon and Nitrogen source, Dipeptide Metabolism
- Glycylphenylalanine + H2O ⇌ L-phenylalanine + Glycine in the cytosol. Hydrolysis of Glycylphenylalanine (EC 3.4.11.2), encoded by 428128.7.peg.2137 and 428128.7.peg.772.

Nitrogen metabolism
- CO2 + H2O ⇌ H+ + Bicarbonate in the cytosol. Carboxylic Acid Dissociation (EC 4.2.1.1), no gene assigned.
- 5 H+ + 3 NADPH + Nitrite → 2 H2O + 3 NADP+ + Ammonium in the cytosol. Nitrite reductase (NADP) (EC 1.7.1.4), encoded by 428128.7.160_53.peg or 428128.7.161_54.peg.

Amino acids and related molecules
- 2-Oxoglutarate + L-Histidinol phosphate ⇌ 3-(Imidazol-4-yl)-2-oxopropyl phosphate + L-glutamate in the cytosol. Histidinol-phosphate aminotransferase (EC 2.6.1.9), encoded by 428128.7.1247_9.peg.

Lipopolysaccharide Biosynthesis / Recycling
- 3-Deoxy-D-manno-2-octulosonate + CTP → CMP-3-deoxy-D-manno-octulosonate + Diphosphate in the cytosol. 3-deoxy-manno-octulosonate cytidylyltransferase (EC 2.7.7.38), encoded by 428128.7.peg.2337.

Phenylalanine metabolism
- L-Arogenate + Oxaloacetate ⇌ L-aspartate + Prephenate in the cytosol. L-arogenate:2-oxoglutarate aminotransferase (EC 2.6.1.57), encoded by 428128.7.1247_20.peg or 428128.7.1941_21.peg or 428128.7.355_16_21.peg or 428128.7.355_16_21.peg.

Tyrosine metabolism
- L-Arogenate + NAD+ ⇌ CO2 + NADH + L-tyrosine in the cytosol. Arogenate dehydrogenase (NAD+) (EC 1.3.1.43), encoded by 428128.7.1209_22.peg.
- L-Arogenate + NADP+ ⇌ CO2 + NADPH + L-tyrosine in the cytosol. Arogenate dehydrogenase (NADP+) (EC 1.3.1.78), encoded by 428128.7.peg.1209.

Anaplerotic Reactions
- L-malate + NADP+ → CO2 + NADPH + Pyruvate in the cytosol. Malic Enzyme (NADP) (EC 1.1.1.40), encoded by 428128.7.peg.911.
- H2O + Diphosphate → H+ + 2 phosphate in the cytosol. Inorganic Diphosphatase (EC 3.6.1.1), encoded by 428128.7.peg.996.

Methylglyoxal Metabolism
- Dihydroxyacetone phosphate → methylglyoxal + phosphate in the cytosol. Methylglyoxal Synthase (EC 4.2.3.3), encoded by 428128.7.peg.441.

Nucleotides and nucleic acids
- dTTP + NAD+ → dTDP + H+ + NADP+ in the cytosol. NAD kinase (dTTP) (EC 2.7.1.23), encoded by 428128.7.peg.375.

Nicotinate and nicotinamide metabolism
- H+ + Nicotinate + 5-Phospho-alpha-D-ribose 1-diphosphate → Nicotinate D-ribonucleotide + Diphosphate in the cytosol. NAPRTase (EC 2.4.2.11), encoded by 428128.7.peg.1721.

Pyrimidine synthesis
- Orotate + 5-Phospho-alpha-D-ribose 1-diphosphate → Orotidine 5-phosphate + Diphosphate in the cytosol. Orotidine-5-phosphate pyrophosphate phosphoribosyltransferase (EC 2.4.2.10), encoded by 428128.7.314_13.peg.

Peptidoglycan Metabolism
- UDP-N-acetylmuramoyl-L-alanyl-gamma-D-glutamyl-L-lysyl-D-alanyl-D-alanine + Undecaprenyl phosphate → Undecaprenyl-diphospho-N-acetylmuramoyl-L-alanyl-gamma-D-glutamyl-L-lysyl-D-alanyl-D-alanine + UMP in the cytosol. phospho-N-acetylmuramoyl-pentapeptide-transferase (gamma-glutamate) (EC 2.7.8.13), encoded by 428128.7.peg.2154.
- Undecaprenyl-diphospho-N-acetylmuramoyl-L-alanyl-gamma-D-glutamyl-L-lysyl-D-alanyl-D-alanine + UDP-N-acetyl-alpha-D-glucosamine(2-) → Undecaprenyl-diphospho-N-acetylmuramoyl-(N-acetylglucosamine)-L-alanyl-gamma-D-glutamyl-L-lysyl-D-alanyl-D-alanine + H+ + UDP in the cytosol. UDP-N-acetylglucosamine-N-acetylmuramyl-(pentapeptide)pyrophosphoryl-undecaprenol N-acetylglucosamine transferase (EC 2.4.1.227), encoded by 428128.7.peg.2156.

Gluconeogenesis
- S-Acetyldihydrolipoamide + CoA ⇌ dihydrolipoamide + Acetyl-CoA in the cytosol. pyruvate dehydrogenase (dihydrolipoamide) reversible (EC 2.3.1.12), no gene assigned.

Central Metabolism
- ATP + phosphate + Pyruvate → AMP + H+ + Phosphoenolpyruvate + Diphosphate in the cytosol. Pyruvate,phosphate dikinase. (EC 2.7.9.1), encoded by 428128.7.peg.1956.

CoA Biosynthesis
- D-4-Phosphopantothenate + ATP + L-cysteine → N-((R)-4-Phosphopantothenoyl)-L-cysteine + AMP + H+ + Diphosphate in the cytosol. Phosphopantothenate-Cysteine Ligase (EC 6.3.2.-, 6.3.2.5), no gene assigned.

Raffinose Metabolism
- H2O + Raffinose → D-Fructose + Melibiose in the cytosol. raffinose hydrolyzing enzyme (EC 3.2.1.26), encoded by 428128.7.peg.2037.

Pentose and glucuronate interconversions
- L-Ribulose 5-phosphate ⇌ L-Xylulose 5-phosphate in the cytosol. L-ribulose-5-phosphate 3-epimerase, encoded by 428128.7.1613_38.peg.

Cofactor biosynthesis: Thiamine (B1)
- Adenylyl-[ThiS protein] + S-sulfanylcysteine-[IscS protein] + NADPH ⇌ HS-[IscS protein] + Thiocarboxy-[ThiS protein] + AMP + NADP+ in the cytosol. tRNA uracil 4-sulfurtransferase, encoded by 428128.7.1020_15.peg.
- 4-Methyl-5-[2-(phosphonooxy)ethyl]-1,3-thiazole-2-carboxylate + 2-Methyl-4-amino-5-hydroxymethylpyrimidine diphosphate + 2 H+ ⇌ CO2 + Diphosphate + Thiamin monophosphate in the cytosol. Thiamine-phosphate diphosphorylase, encoded by 428128.7.2369_5.peg.

Cofactor and Prosthetic Group Metabolism
- Hydrogen peroxide + Reduced thioredoxin → 2 H2O + Oxidized thioredoxin in the cytosol. hydrogen peroxide reductase (thioredoxin) (EC 1.11.1.7), encoded by 428128.7.peg.2183.

Thiamine metabolism
- ATP + Thiamin → AMP + H+ + Thiamine diphosphate in the cytosol. Thiamin Pyrophosphokinase (Ec 2.7.6.2), encoded by 428128.7.peg.1748.

Sulfur metabolism
- H+ + NADPH + Oxidized thioredoxin ⇌ NADP+ + Reduced thioredoxin in the cytosol. Thioredoxin reductase (EC 1.8.1.9), encoded by 428128.7.peg.752.

Tryptophan metabolism
- L-tryptophan + 2-Oxoglutarate ⇌ Indolepyruvate + L-glutamate in the cytosol. tryptophan transaminase (EC 2.6.1.27), encoded by 428128.7.peg.1247.

Pyrimidine metabolism
- ITP(3-) + Uridine → H+ + IDP(3-) + UMP in the cytosol. uridine kinase (ITP:Uridine) (EC 2.7.1.48), encoded by 428128.7.peg.1960.

Citrate cycle (TCA cycle)
- Isocitrate + NADP+ ⇌ oxalatosuccinate(3-) + H+ + NADPH in the cytosol. Isocitrate:NADP+ Oxidoreductase (Decarboxylating) Ec:1.1.1.42, encoded by 428128.7.peg.359.
- oxalatosuccinate(3-) + H+ → 2-Oxoglutarate + CO2 in the cytosol. Oxalosuccinate:NADP+ Oxidoreductase (Decarboxylating) Ec:1.1.1.42, encoded by 428128.7.peg.359.